A KEGG organism pathway
Organism: Staphylococcus aureus subsp. aureus 11819-97 (CA-MRSA) (Prokaryotes > Bacteria > Bacilli > Staphylococcus) (part 2 of 2)
Projected from a reference pathway through KEGG orthologs, so not all of it need apply to this organism.

## Further reactions
* trans,trans-Farnesyl diphosphate <=> all-trans-Heptaprenyl diphosphate. trans,trans-Farnesyl diphosphate + 4 Isopentenyl diphosphate <=> all-trans-Heptaprenyl diphosphate + 4 Diphosphate (R09247, EC 2.5.1.30). Catalysed by heptaprenyl diphosphate synthase component 1: MS7_1426; heptaprenyl diphosphate synthase component 2: hepT (MS7_1424).
* Acyl-carrier protein + Malonyl-CoA <=> Malonyl-[acyl-carrier protein]. Malonyl-CoA + Acyl-carrier protein <=> CoA + Malonyl-[acyl-carrier protein] (R01626, EC 2.3.1.39). Catalysed by [acyl-carrier-protein] S-malonyltransferase: fabD (MS7_1188).
* Acetyl-CoA <=> Malonyl-CoA. ATP + Acetyl-CoA + HCO3- <=> ADP + Orthophosphate + Malonyl-CoA (R00742, EC 6.4.1.2). Catalysed by acetyl-CoA carboxylase, biotin carboxylase subunit: accC (MS7_1544), MS7_1622; acetyl-CoA carboxylase carboxyl transferase subunit alpha: accA (MS7_1706); acetyl-CoA carboxylase carboxyl transferase subunit beta: accD (MS7_1707); acetyl-CoA carboxylase biotin carboxyl carrier protein: accB (MS7_1545), MS7_1623.
* Acetaldehyde <=> Acetate. Acetaldehyde + NAD+ + H2O <=> Acetate + NADH + H+ (R00710, EC 1.2.1.3). Catalysed by aldehyde dehydrogenase (NAD+): aldA (MS7_0161), MS7_2138.
* Acetate <=> Acetyl-CoA. ATP + Acetate + CoA <=> AMP + Diphosphate + Acetyl-CoA (R00235, EC 6.2.1.1). Catalysed by acetyl-CoA synthetase: MS7_1739, MS7_2613.
* Propanoyl-CoA + Acetyl-CoA <=> 2-Methylacetoacetyl-CoA. Propanoyl-CoA + Acetyl-CoA <=> CoA + 2-Methylacetoacetyl-CoA (R00927, EC 2.3.1.16). Catalysed by acetyl-CoA acyltransferase: MS7_0217.
* Malonyl-CoA <=> Dodecanoyl-[acyl-carrier protein]. Malonyl-CoA + Acetyl-CoA <=> Dodecanoyl-[acyl-carrier protein] (R11671). Catalysed by 3-oxoacyl-[acyl-carrier protein] reductase: fabG (MS7_1189), MS7_1238; enoyl-[acyl-carrier protein] reductase I: fabI (MS7_0966); [acyl-carrier-protein] S-malonyltransferase: fabD.
* Oxaloacetate <=> Phosphoenolpyruvate. ATP + Oxaloacetate <=> ADP + Phosphoenolpyruvate + CO2 (R00341, EC 4.1.1.49). Catalysed by phosphoenolpyruvate carboxykinase (ATP): pckA (MS7_1790).
* Phosphoenolpyruvate + Glycerone <=> Pyruvate + Glycerone phosphate (R01012, EC 2.7.1.121). Catalysed by phosphoenolpyruvate---glycerone phosphotransferase subunit DhaK: dhaK (MS7_0700).
* sn-Glycerol 1-phosphate <=> Heptaprenylglyceryl phosphate. sn-Glycerol 1-phosphate + all-trans-Heptaprenyl diphosphate <=> Heptaprenylglyceryl phosphate + Diphosphate (R12699, EC 2.5.1.-). Catalysed by heptaprenylglyceryl phosphate synthase: pcrB (MS7_1941).
* Pyruvate <=> Phosphoenolpyruvate. ATP + Pyruvate <=> ADP + Phosphoenolpyruvate (R00200, EC 2.7.1.40). Catalysed by pyruvate kinase: pyk (MS7_1704).
* Pyruvate <=> Acetyl-CoA. Pyruvate + CoA + NAD+ <=> Acetyl-CoA + CO2 + NADH + H+ (R00209, EC 1.2.1.104). Catalysed by pyruvate dehydrogenase E1 component subunit alpha: pdhA (MS7_1050); pyruvate dehydrogenase E1 component subunit beta: pdhB (MS7_1051); dihydrolipoyl dehydrogenase: MS7_1053, MS7_1536; pyruvate dehydrogenase E2 component (dihydrolipoyllysine-residue acetyltransferase): pdhC (MS7_1052).
* Pyruvate <=> Acetyl-CoA. 2 Reduced ferredoxin + Acetyl-CoA + CO2 + 2 H+ <=> 2 Oxidized ferredoxin + Pyruvate + CoA (R01196, EC 1.2.7.11). Catalysed by 2-oxoglutarate/2-oxoacid ferredoxin oxidoreductase subunit alpha: MS7_1247; 2-oxoglutarate/2-oxoacid ferredoxin oxidoreductase subunit beta: MS7_1248.
* L-Tyrosine <=> 3-(4-Hydroxyphenyl)pyruvate. L-Tyrosine + 2-Oxoglutarate <=> 3-(4-Hydroxyphenyl)pyruvate + L-Glutamate (R00734, EC 2.6.1.9). Catalysed by histidinol-phosphate aminotransferase: hisC, MS7_2682.
* Dimethylallyl diphosphate <=> tRNA containing 6-isopentenyladenosine. Dimethylallyl diphosphate + tRNA adenine <=> Diphosphate + tRNA containing 6-isopentenyladenosine (R01122, EC 2.5.1.75). Catalysed by tRNA dimethylallyltransferase: miaA (MS7_1260).
* (S)-2-Acetolactate <=> (R)-Acetoin. (S)-2-Acetolactate <=> (R)-Acetoin + CO2 (R02948, EC 4.1.1.5). Catalysed by acetolactate decarboxylase: MS7_2234, MS7_2606.
* Diacetyl <=> (S)-Acetoin. Diacetyl + NADH + H+ <=> (S)-Acetoin + NAD+ (R09078, EC 1.1.1.304). Catalysed by meso-butanediol dehydrogenase / (S,S)-butanediol dehydrogenase / diacetyl reductase: budC (MS7_0118).
* 2-Oxoglutarate <=> Succinyl-CoA. 2 Reduced ferredoxin + Succinyl-CoA + CO2 + 2 H+ <=> 2 Oxidized ferredoxin + 2-Oxoglutarate + CoA (R01197, EC 1.2.7.11, 1.2.7.3). Catalysed by 2-oxoglutarate/2-oxoacid ferredoxin oxidoreductase subunit alpha: MS7_1247; 2-oxoglutarate/2-oxoacid ferredoxin oxidoreductase subunit beta: MS7_1248.
* 2-Oxoglutarate <=> Succinyl-CoA. 2-Oxoglutarate + CoA + NAD+ <=> Succinyl-CoA + CO2 + NADH + H+ (R08549, EC 1.2.1.105). Catalysed by 2-oxoglutarate dehydrogenase E1 component: sucA (MS7_1369); dihydrolipoyl dehydrogenase: MS7_1053, MS7_1536; 2-oxoglutarate dehydrogenase E2 component (dihydrolipoamide succinyltransferase): sucB (MS7_1368).
* L-Glutamate <=> 2-Oxoglutarate. 2 L-Glutamate + NADP+ <=> L-Glutamine + 2-Oxoglutarate + NADPH + H+ (R00114, EC 1.4.1.13). Catalysed by glutamate synthase (NADPH) large chain: gltB (MS7_0445); glutamate synthase (NADPH) small chain: gltD (MS7_0446).
* L-Glutamate <=> N-Acetyl-L-glutamate. Acetyl-CoA + L-Glutamate <=> CoA + N-Acetyl-L-glutamate (R00259, EC 2.3.1.1). Catalysed by glutamate N-acetyltransferase / amino-acid N-acetyltransferase: argJ (MS7_0176).
* N-Acetyl-L-glutamate <=> N-Acetyl-L-glutamate 5-phosphate. ATP + N-Acetyl-L-glutamate <=> ADP + N-Acetyl-L-glutamate 5-phosphate (R02649, EC 2.7.2.8). Catalysed by acetylglutamate kinase: argB (MS7_0175).
* Uroporphyrinogen I <=> Coproporphyrinogen I. Uroporphyrinogen I <=> Coproporphyrinogen I + 4 CO2 (R04972, EC 4.1.1.37). Catalysed by uroporphyrinogen decarboxylase: hemE.
* Coproporphyrinogen III <=> Coproporphyrin III. Coproporphyrinogen III + 3 Oxygen <=> Coproporphyrin III + 3 Hydrogen peroxide (R04178, EC 1.3.3.15). Catalysed by protoporphyrinogen/coproporphyrinogen III oxidase: hemG.
* Heme <=> Heme O. Heme + H2O + trans,trans-Farnesyl diphosphate <=> Heme O + Diphosphate (R07411, EC 2.5.1.141). Catalysed by heme o synthase: cyoE (MS7_1073).
* Heme O <=> Heme A. Heme O + H2O + 2 Acceptor <=> Heme A + 2 Reduced acceptor (R07412, EC 1.17.99.9). Catalysed by heme a synthase: ctaA (MS7_1072).
* Heme <=> 5-Oxo-delta-bilirubin. Heme + 5 Reduced acceptor + 4 Oxygen <=> 5-Oxo-delta-bilirubin + Fe2+ + Formaldehyde + 5 Acceptor + 4 H2O (R10468, EC 1.14.99.48). Catalysed by heme oxygenase (staphylobilin-producing): isdI (MS7_0159), isdG (MS7_1092).
* 3-Phospho-D-glycerate <=> 3-Phospho-D-glyceroyl phosphate. ATP + 3-Phospho-D-glycerate <=> ADP + 3-Phospho-D-glyceroyl phosphate (R01512, EC 2.7.2.3). Catalysed by phosphoglycerate kinase: pgk (MS7_0824).
* 3-Phospho-D-glycerate <=> 3-Phosphonooxypyruvate. 3-Phospho-D-glycerate + NAD+ <=> 3-Phosphonooxypyruvate + NADH + H+ (R01513, EC 1.1.1.95). Catalysed by D-3-phosphoglycerate dehydrogenase / 2-oxoglutarate reductase: serA (MS7_1730).
* L-Serine <=> Pyruvate. L-Serine <=> Pyruvate + Ammonia (R00220, EC 4.3.1.17, 4.3.1.19). Catalysed by L-serine dehydratase: sdaAA (MS7_2536), sdaAB (MS7_2537); threonine dehydratase: MS7_1394, MS7_2073.
* L-Cystathionine <=> L-Cysteine. L-Cystathionine + H2O <=> L-Cysteine + Ammonia + 2-Oxobutanoate (R01001, EC 4.4.1.1). Catalysed by cystathionine gamma-lyase / homocysteine desulfhydrase: mccB (MS7_0434).
* L-Cystathionine <=> L-Homocysteine. L-Cystathionine + H2O <=> L-Homocysteine + Ammonia + Pyruvate (R01286, EC 4.4.1.13). Catalysed by cysteine-S-conjugate beta-lyase: MS7_0348.
* L-Homocysteine <=> L-Methionine. 5-Methyltetrahydrofolate + L-Homocysteine <=> Tetrahydrofolate + L-Methionine (R00946, EC 2.1.1.13). Catalysed by methionine synthase / methylenetetrahydrofolate reductase (NADH): MS7_0347.
* 2-(2'-Methylthio)ethylmalic acid <=> 3-(2'-Methylthio)ethylmalic acid (R08620, EC 4.2.1.170). Catalysed by 3-isopropylmalate/(R)-2-methylmalate dehydratase large subunit: leuC.
* 2-Oxo-5-methylthiopentanoic acid <=> Homomethionine. 2-Oxo-5-methylthiopentanoic acid + L-Amino acid <=> Homomethionine + 2-Oxo acid (R08622, EC 2.6.1.-). Catalysed by branched-chain amino acid aminotransferase: ilvE.
* L-Homocysteine <=> L-Methionine. 5-Methyltetrahydropteroyltri-L-glutamate + L-Homocysteine <=> Tetrahydropteroyltri-L-glutamate + L-Methionine (R04405, EC 2.1.1.14). Catalysed by 5-methyltetrahydropteroyltriglutamate--homocysteine methyltransferase: metE (MS7_0346).
* D-Glycerate <=> 2-Phospho-D-glycerate. D-Glycerate + ATP <=> 2-Phospho-D-glycerate + ADP (R08572, EC 2.7.1.165). Catalysed by glycerate 2-kinase: MS7_0792, MS7_2446.
* 2-Phospho-D-glycerate <=> Phosphoenolpyruvate. 2-Phospho-D-glycerate <=> Phosphoenolpyruvate + H2O (R00658, EC 4.2.1.11). Catalysed by enolase 1/2/3: eno (MS7_0827).
* 2-Phospho-D-glycerate <=> 3-Phospho-D-glycerate (R01518, EC 5.4.2.11, 5.4.2.12). Catalysed by 2,3-bisphosphoglycerate-dependent phosphoglycerate mutase: MS7_0366, gpmA (MS7_2431); 2,3-bisphosphoglycerate-independent phosphoglycerate mutase: gpmI (MS7_0826).
* Ammonia <=> Carbamoyl phosphate. ATP + Ammonia + HCO3- <=> ADP + Carbamoyl phosphate + H2O (R00150, EC 2.7.2.2). Catalysed by carbamate kinase: MS7_1125, MS7_2637.
* Ammonia <=> L-Glutamine. L-Glutamine + H2O <=> L-Glutamate + Ammonia (R00256, EC 3.5.1.2, 6.3.5.5). Catalysed by carbamoyl-phosphate synthase large subunit: carB; carbamoyl-phosphate synthase small subunit: carA; phosphoribosylformylglycinamidine synthase subunit PurQ / glutaminase: purQ (MS7_1026).
* L-Proline <=> (S)-1-Pyrroline-5-carboxylate. L-Proline + NAD+ <=> (S)-1-Pyrroline-5-carboxylate + NADH + H+ (R01248, EC 1.5.1.2). Catalysed by pyrroline-5-carboxylate reductase: proC (MS7_1520).
* L-Proline <=> (S)-1-Pyrroline-5-carboxylate. L-Proline + NADP+ <=> (S)-1-Pyrroline-5-carboxylate + NADPH + H+ (R01251, EC 1.5.1.2). Catalysed by pyrroline-5-carboxylate reductase: proC.
* L-Proline <=> (S)-1-Pyrroline-5-carboxylate. L-Proline + Quinone <=> (S)-1-Pyrroline-5-carboxylate + Hydroquinone (R01253, EC 1.5.5.2). Catalysed by proline dehydrogenase: fadM (MS7_1770).
* ATP + Glycerol <=> ADP + sn-Glycerol 3-phosphate (R00847, EC 2.7.1.30). Catalysed by glycerol kinase: glpK (MS7_1257).
* Links D-Glyceraldehyde and D-Glycerate. D-Glyceraldehyde + NAD+ + H2O <=> D-Glycerate + NADH + H+ (R01752, EC 1.2.1.3). Catalysed by aldehyde dehydrogenase (NAD+): aldA, MS7_2138.
* Links Triacylglycerol and 1,2-Diacyl-sn-glycerol. Triacylglycerol + H2O <=> 1,2-Diacyl-sn-glycerol + Fatty acid (R02250, EC 3.1.1.3). Catalysed by triacylglycerol lipase: lip2 (MS7_0310), lip (MS7_2675).
* Phosphatidate <=> CDP-diacylglycerol. CTP + Phosphatidate <=> Diphosphate + CDP-diacylglycerol (R01799, EC 2.7.7.41). Catalysed by phosphatidate cytidylyltransferase: MS7_1219.
* Phosphatidate <=> 1-Acyl-sn-glycerol 3-phosphate. Phosphatidate + CoA <=> 1-Acyl-sn-glycerol 3-phosphate + Acyl-CoA (R02241, EC 2.3.1.51). Catalysed by 1-acyl-sn-glycerol-3-phosphate acyltransferase: MS7_1733.
* Phosphatidylcholine <=> 1,2-Diacyl-sn-glycerol. Phosphatidylcholine + H2O <=> 1,2-Diacyl-sn-glycerol + Choline phosphate (R01312, EC 3.1.4.3). Catalysed by phospholipase C: sph (MS7_2035).
* 1,2-Diacyl-sn-glycerol <=> Phosphatidate. ATP + 1,2-Diacyl-sn-glycerol <=> ADP + Phosphatidate (R02240, EC 2.7.1.107). Catalysed by diacylglycerol kinase (ATP): dagK (MS7_1933).
* Phosphatidylethanolamine <=> 1,2-Diacyl-sn-glycerol. Phosphatidylethanolamine + H2O <=> 1,2-Diacyl-sn-glycerol + Ethanolamine phosphate (R02052, EC 3.1.4.3). Catalysed by phospholipase C: sph.
* ADP <=> ATP. ATP + NDP <=> ADP + Nucleoside triphosphate (R00331, EC 2.7.4.6). Catalysed by nucleoside-diphosphate kinase: ndk (MS7_1423).
* L-Ornithine <=> L-Glutamate 5-semialdehyde. L-Ornithine + 2-Oxoglutarate <=> L-Glutamate 5-semialdehyde + L-Glutamate (R00667, EC 2.6.1.13). Catalysed by ornithine--oxo-acid transaminase: MS7_0178, MS7_0912.
* N-Acetyl-L-glutamate 5-semialdehyde <=> N-Acetyl-L-glutamate 5-phosphate. N-Acetyl-L-glutamate 5-semialdehyde + Orthophosphate + NADP+ <=> N-Acetyl-L-glutamate 5-phosphate + NADPH + H+ (R03443, EC 1.2.1.38). Catalysed by N-acetyl-gamma-glutamyl-phosphate reductase: argC (MS7_0177).
* sn-Glycerol 3-phosphate <=> Glycerone phosphate. sn-Glycerol 3-phosphate + NAD+ <=> Glycerone phosphate + NADH + H+ (R00842, EC 1.1.1.94). Catalysed by glycerol-3-phosphate dehydrogenase (NAD(P)+): MS7_1428.
* sn-Glycerol 3-phosphate <=> Glycerone phosphate. sn-Glycerol 3-phosphate + NADP+ <=> Glycerone phosphate + NADPH + H+ (R00844, EC 1.1.1.94). Catalysed by glycerol-3-phosphate dehydrogenase (NAD(P)+): MS7_1428.
* sn-Glycerol 3-phosphate <=> Glycerone phosphate. sn-Glycerol 3-phosphate + FAD <=> Glycerone phosphate + FADH2 (R00848, EC 1.1.5.3). Catalysed by glycerol-3-phosphate dehydrogenase: glpD (MS7_1258).
* sn-Glycerol 3-phosphate <=> 1-Acyl-sn-glycerol 3-phosphate. Acyl phosphate + sn-Glycerol 3-phosphate <=> 1-Acyl-sn-glycerol 3-phosphate + Orthophosphate (R12241, EC 2.3.1.275). Catalysed by acyl phosphate:glycerol-3-phosphate acyltransferase: plsY (MS7_1311).
* D-Ribulose 5-phosphate <=> D-Xylulose 5-phosphate (R01529, EC 5.1.3.1). Catalysed by ribulose-phosphate 3-epimerase: rpe (MS7_1180).
* 2-Polyprenyl-6-methoxy-1,4-benzoquinone <=> 2-Polyprenyl-3-methyl-6-methoxy-1,4-benzoquinone. 2-Polyprenyl-6-methoxy-1,4-benzoquinone + S-Adenosyl-L-methionine <=> 2-Polyprenyl-3-methyl-6-methoxy-1,4-benzoquinone + S-Adenosyl-L-homocysteine (R08774). Catalysed by demethylmenaquinone methyltransferase / 2-methoxy-6-polyprenyl-1,4-benzoquinol methylase: ubiE.
* D-Fructose 6-phosphate <=> D-Fructose 1,6-bisphosphate. ATP + D-Fructose 6-phosphate <=> ADP + D-Fructose 1,6-bisphosphate (R00756, EC 2.7.1.11). Catalysed by 6-phosphofructokinase 1: pfkA (MS7_1705).
* D-Fructose 1,6-bisphosphate <=> Glycerone phosphate + D-Glyceraldehyde 3-phosphate (R01068, EC 4.1.2.13). Catalysed by fructose-bisphosphate aldolase, class I: fda (MS7_2611); fructose-bisphosphate aldolase, class II: fba (MS7_2141).
* D-Glyceraldehyde 3-phosphate <=> Glycerone phosphate (R01015, EC 5.3.1.1). Catalysed by triosephosphate isomerase (TIM): tpiA (MS7_0825).
* D-Glyceraldehyde 3-phosphate <=> 3-Phospho-D-glyceroyl phosphate. D-Glyceraldehyde 3-phosphate + Orthophosphate + NAD+ <=> 3-Phospho-D-glyceroyl phosphate + NADH + H+ (R01061, EC 1.2.1.12, 1.2.1.59). Catalysed by glyceraldehyde 3-phosphate dehydrogenase (phosphorylating): MS7_0823; glyceraldehyde-3-phosphate dehydrogenase (NAD(P)+) (phosphorylating): MS7_1694.
* D-Glyceraldehyde 3-phosphate <=> 3-Phospho-D-glyceroyl phosphate. D-Glyceraldehyde 3-phosphate + Orthophosphate + NADP+ <=> 3-Phospho-D-glyceroyl phosphate + NADPH + H+ (R01063, EC 1.2.1.59). Catalysed by glyceraldehyde-3-phosphate dehydrogenase (NAD(P)+) (phosphorylating): MS7_1694.
* D-Glyceraldehyde 3-phosphate + D-Fructose 6-phosphate <=> D-Erythrose 4-phosphate + D-Xylulose 5-phosphate. D-Fructose 6-phosphate + D-Glyceraldehyde 3-phosphate <=> D-Erythrose 4-phosphate + D-Xylulose 5-phosphate (R01067, EC 2.2.1.1). Catalysed by transketolase: tkt (MS7_1301).
* D-Glyceraldehyde 3-phosphate + Sedoheptulose 7-phosphate <=> D-Xylulose 5-phosphate + D-Ribose 5-phosphate. Sedoheptulose 7-phosphate + D-Glyceraldehyde 3-phosphate <=> D-Ribose 5-phosphate + D-Xylulose 5-phosphate (R01641, EC 2.2.1.1). Catalysed by transketolase: tkt.
* D-Ribose 5-phosphate <=> 5-Phospho-alpha-D-ribose 1-diphosphate. ATP + D-Ribose 5-phosphate <=> AMP + 5-Phospho-alpha-D-ribose 1-diphosphate (R01049, EC 2.7.6.1). Catalysed by ribose-phosphate pyrophosphokinase: prs (MS7_0477).
* D-Ribose 5-phosphate <=> D-Ribulose 5-phosphate (R01056, EC 5.3.1.6). Catalysed by ribose 5-phosphate isomerase A: rpiA (MS7_2354).
* D-Glyceraldehyde 3-phosphate + Sedoheptulose 7-phosphate <=> D-Erythrose 4-phosphate + D-Fructose 6-phosphate. Sedoheptulose 7-phosphate + D-Glyceraldehyde 3-phosphate <=> D-Erythrose 4-phosphate + D-Fructose 6-phosphate (R08575, EC 2.2.1.2). Catalysed by transaldolase: MS7_1783.
* D-Fructose 6-phosphate <=> D-Fructose 1,6-bisphosphate. D-Fructose 1,6-bisphosphate + H2O <=> D-Fructose 6-phosphate + Orthophosphate (R00762, EC 3.1.3.11). Catalysed by fructose-1,6-bisphosphatase III: fbp (MS7_2521).
* 2-Oxoadipate <=> Glutaryl-CoA. 2-Oxoadipate + CoA + NAD+ <=> Glutaryl-CoA + CO2 + NADH + H+ (R01933, EC 1.2.1.-). Catalysed by dihydrolipoyl dehydrogenase: MS7_1053, MS7_1536; 2-oxoglutarate dehydrogenase E2 component (dihydrolipoamide succinyltransferase): sucB.
* Glutaryl-CoA <=> Crotonoyl-CoA. Glutaryl-CoA + Electron-transferring flavoprotein <=> Crotonoyl-CoA + Reduced electron-transferring flavoprotein + CO2 (R02488, EC 1.3.8.6). Catalysed by glutaryl-CoA dehydrogenase: MS7_0219.
* Indole <=> L-Tryptophan. L-Serine + Indole <=> L-Tryptophan + H2O (R00674, EC 4.2.1.20). Catalysed by tryptophan synthase alpha chain: trpA; tryptophan synthase beta chain: trpB.
* 2,3,4,5-Tetrahydrodipicolinate <=> N-Acetyl-L-2-amino-6-oxopimelate. 2,3,4,5-Tetrahydrodipicolinate + Acetyl-CoA + H2O <=> N-Acetyl-L-2-amino-6-oxopimelate + CoA (R04364, EC 2.3.1.89). Catalysed by tetrahydrodipicolinate N-acetyltransferase: dapD (MS7_1353).
* L-Arginine <=> Urea + L-Ornithine. L-Arginine + H2O <=> L-Ornithine + Urea (R00551, EC 3.5.3.1). Catalysed by arginase: rocF (MS7_2179).
* L-Arginine <=> L-Citrulline. L-Arginine + H2O <=> L-Citrulline + Ammonia (R00552, EC 3.5.3.6). Catalysed by arginine deiminase: arcA (MS7_2640).
* Prephenate <=> 3-(4-Hydroxyphenyl)pyruvate. Prephenate + NAD+ <=> 3-(4-Hydroxyphenyl)pyruvate + CO2 + NADH + H+ (R01728, EC 1.3.1.12). Catalysed by prephenate dehydrogenase: MS7_1322.
* Isocitrate <=> Oxalosuccinate. Isocitrate + NADP+ <=> Oxalosuccinate + NADPH + H+ (R01899, EC 1.1.1.42). Catalysed by isocitrate dehydrogenase: icd (MS7_1701).
* Oxalosuccinate <=> 2-Oxoglutarate. Oxalosuccinate <=> 2-Oxoglutarate + CO2 (R00268, EC 1.1.1.42). Catalysed by isocitrate dehydrogenase: icd.
* (S)-Malate <=> Oxaloacetate. (S)-Malate + Quinone <=> Oxaloacetate + Hydroquinone (R00361, EC 1.1.5.4). Catalysed by malate dehydrogenase (quinone): MS7_2383, MS7_2612.
* (S)-Malate <=> Fumarate. (S)-Malate <=> Fumarate + H2O (R01082, EC 4.2.1.2). Catalysed by fumarate hydratase, class II: fumC (MS7_1856).
* D-Glucose 1-phosphate <=> alpha-D-Glucose 6-phosphate (R00959, EC 5.4.2.2). Catalysed by phosphoglucomutase: pgcA (MS7_2497).
* alpha-D-Glucose 6-phosphate <=> beta-D-Glucose 6-phosphate (R02739, EC 5.3.1.9). Catalysed by glucose-6-phosphate isomerase: pgi (MS7_0917).
* beta-D-Glucose 6-phosphate <=> D-Glucono-1,5-lactone 6-phosphate. beta-D-Glucose 6-phosphate + NADP+ <=> D-Glucono-1,5-lactone 6-phosphate + NADPH + H+ (R02736, EC 1.1.1.363, 1.1.1.49). Catalysed by glucose-6-phosphate 1-dehydrogenase: zwf (MS7_1523).
* D-Glucono-1,5-lactone 6-phosphate <=> 6-Phospho-D-gluconate. D-Glucono-1,5-lactone 6-phosphate + H2O <=> 6-Phospho-D-gluconate (R02035, EC 3.1.1.31). Catalysed by 6-phosphogluconolactonase: MS7_1957.
* 6-Phospho-D-gluconate <=> D-Ribulose 5-phosphate. 6-Phospho-D-gluconate + NADP+ <=> D-Ribulose 5-phosphate + CO2 + NADPH + H+ (R01528, EC 1.1.1.44). Catalysed by 6-phosphogluconate dehydrogenase: gnd (MS7_1528).
* 6-Phospho-D-gluconate <=> D-Ribulose 5-phosphate. 6-Phospho-D-gluconate + NAD+ <=> D-Ribulose 5-phosphate + CO2 + NADH + H+ (R10221, EC 1.1.1.343). Catalysed by 6-phosphogluconate dehydrogenase: gnd.
* beta-D-Glucose 6-phosphate <=> D-Glucono-1,5-lactone 6-phosphate. beta-D-Glucose 6-phosphate + NAD+ <=> D-Glucono-1,5-lactone 6-phosphate + NADH + H+ (R10907, EC 1.1.1.363). Catalysed by glucose-6-phosphate 1-dehydrogenase: zwf.
* alpha-D-Glucose 6-phosphate <=> beta-D-Fructose 6-phosphate (R02740, EC 5.3.1.9). Catalysed by glucose-6-phosphate isomerase: pgi.
* alpha-D-Glucose 6-phosphate <=> D-Fructose 6-phosphate (R13199, EC 5.3.1.9). Catalysed by glucose-6-phosphate isomerase: pgi.
* D-Glucose 1-phosphate <=> D-Glucose 6-phosphate (R08639, EC 5.4.2.2). Catalysed by phosphoglucomutase: pgcA.
* D-Glucose 6-phosphate <=> D-Glucose. ATP + D-Glucose <=> ADP + D-Glucose 6-phosphate (R00299, EC 2.7.1.2). Catalysed by glucokinase: MS7_1564.
* D-Gluconic acid <=> 6-Phospho-D-gluconate. ATP + D-Gluconic acid <=> ADP + 6-Phospho-D-gluconate (R01737, EC 2.7.1.12). Catalysed by gluconokinase: gntK (MS7_2509).
* D-Glucose 6-phosphate <=> D-Fructose 6-phosphate (R00771, EC 5.3.1.9). Catalysed by glucose-6-phosphate isomerase: pgi.
* 1D-myo-Inositol 3-phosphate <=> myo-Inositol. 1D-myo-Inositol 3-phosphate + H2O <=> myo-Inositol + Orthophosphate (R01187, EC 3.1.3.25). Catalysed by myo-inositol-1(or 4)-monophosphatase: MS7_1064, MS7_2328.
* L-Homoserine <=> O-Succinyl-L-homoserine. Succinyl-CoA + L-Homoserine <=> CoA + O-Succinyl-L-homoserine (R01777, EC 2.3.1.46). Catalysed by homoserine O-acetyltransferase/O-succinyltransferase: MS7_0012.
* O-Succinyl-L-homoserine <=> Succinate + L-Cystathionine. O-Succinyl-L-homoserine + L-Cysteine <=> L-Cystathionine + Succinate (R03260, EC 2.5.1.48). Catalysed by cystathionine gamma-synthase: metB (MS7_0349).
* Succinate <=> Succinyl-CoA. ATP + Succinate + CoA <=> ADP + Orthophosphate + Succinyl-CoA (R00405, EC 6.2.1.5). Catalysed by succinyl-CoA synthetase alpha subunit: sucD (MS7_1204); succinyl-CoA synthetase beta subunit: sucC (MS7_1203).
* Succinate <=> Fumarate. Quinone + Succinate <=> Hydroquinone + Fumarate (R02164, EC 1.3.5.1). Catalysed by succinate dehydrogenase flavoprotein subunit: sdhA (MS7_1105); succinate dehydrogenase iron-sulfur subunit: MS7_1106; succinate dehydrogenase cytochrome b subunit: sdhC (MS7_1104).
* L-Threonine <=> Glycine. L-Threonine <=> Glycine + Acetaldehyde (R00751, EC 4.1.2.48). Catalysed by threonine aldolase: MS7_1279.
* L-Threonine <=> 2-Oxobutanoate. L-Threonine <=> 2-Oxobutanoate + Ammonia (R00996, EC 4.3.1.19). Catalysed by threonine dehydratase: MS7_1394, MS7_2073.
* Penicillin <=> 6-Aminopenicillanate. Penicillin + H2O <=> Carboxylate + 6-Aminopenicillanate (R02170, EC 3.5.1.11). Catalysed by penicillin V amidase: MS7_0266.
* Fe-coproporphyrin III <=> Coproporphyrin III. Fe-coproporphyrin III + 2 H+ <=> Coproporphyrin III + Fe2+ (R11329, EC 4.99.1.9). Catalysed by protoporphyrin/coproporphyrin ferrochelatase: hemH.
* Aminofructose 6-phosphate <=> Iminoerythrose 4-phosphate. Aminofructose 6-phosphate + D-Ribose 5-phosphate <=> Iminoerythrose 4-phosphate + Sedoheptulose 7-phosphate (R06590, EC 2.2.1.1). Catalysed by transketolase: tkt.
* 4,4'-Diaponeurosporene <=> 4,4'-Diaponeurosporenic acid. 4,4'-Diaponeurosporene + 3 Reduced acceptor + 3 Oxygen <=> 4,4'-Diaponeurosporenic acid + 3 Acceptor + 4 H2O (R07654). Catalysed by diapolycopene oxygenase: crtP.
* 4,4'-Diaponeurosporene <=> 4,4'-Diapolycopene. 4,4'-Diaponeurosporene + FAD <=> 4,4'-Diapolycopene + FADH2 (R09746, EC 1.3.8.2). Catalysed by 4,4'-diapophytoene desaturase: crtI.
* 4,4'-Diapolycopene <=> 4,4'-Diapolycopenedial. 4,4'-Diapolycopene + 4 Reduced acceptor + 4 Oxygen <=> 4,4'-Diapolycopenedial + 4 Acceptor + 6 H2O (R09671, EC 1.14.99.44). Catalysed by diapolycopene oxygenase: crtP.
* 4,4'-Diapolycopenedial <=> 4,4'-Diapolycopene-4,4'-dioate. 4,4'-Diapolycopenedial + 2 H2O + 2 Acceptor <=> 4,4'-Diapolycopene-4,4'-dioate + 2 Reduced acceptor (R11914, EC 1.2.99.10). Catalysed by 4,4'-diapolycopenoate synthase / 4,4'-diaponeurosporenal dehydrogenase: MS7_1956.
* AMP <=> ADP. ATP + AMP <=> 2 ADP (R00127, EC 2.7.4.3). Catalysed by adenylate kinase: adk (MS7_2249).
* IMP <=> 1-(5'-Phosphoribosyl)-5-formamido-4-imidazolecarboxamide. IMP + H2O <=> 1-(5'-Phosphoribosyl)-5-formamido-4-imidazolecarboxamide (R01127, EC 3.5.4.10). Catalysed by phosphoribosylaminoimidazolecarboxamide formyltransferase / IMP cyclohydrolase: purH (MS7_1031).
* IMP <=> Xanthosine 5'-phosphate. IMP + NAD+ + H2O <=> Xanthosine 5'-phosphate + NADH + H+ (R01130, EC 1.1.1.205). Catalysed by IMP dehydrogenase: guaB (MS7_0379).
* Xanthosine 5'-phosphate <=> Xanthine. Xanthosine 5'-phosphate + Diphosphate <=> Xanthine + 5-Phospho-alpha-D-ribose 1-diphosphate (R02142, EC 2.4.2.22, 2.4.2.8). Catalysed by hypoxanthine phosphoribosyltransferase: hpt (MS7_0487); xanthine phosphoribosyltransferase: xpt (MS7_0377).
* Xanthosine <=> Xanthine. Xanthosine + Orthophosphate <=> Xanthine + alpha-D-Ribose 1-phosphate (R02297, EC 2.4.2.1). Catalysed by purine-nucleoside phosphorylase: MS7_0127, MS7_2156.
* L-Asparagine <=> L-Aspartate. L-Asparagine + H2O <=> L-Aspartate + Ammonia (R00485, EC 3.5.1.1). Catalysed by L-asparaginase: MS7_1432.
* (S)-Lactate <=> Pyruvate. (S)-Lactate + NAD+ <=> Pyruvate + NADH + H+ (R00703, EC 1.1.1.27). Catalysed by L-lactate dehydrogenase: MS7_0227, MS7_2607.
* Ethanol <=> Acetaldehyde. Ethanol + NAD+ <=> Acetaldehyde + NADH + H+ (R00754, EC 1.1.1.1). Catalysed by acetaldehyde dehydrogenase / alcohol dehydrogenase: MS7_0142; alcohol dehydrogenase, propanol-preferring: adh (MS7_0658).
* 5-Phosphoribosylamine <=> 5-Phospho-alpha-D-ribose 1-diphosphate. 5-Phosphoribosylamine + Diphosphate + L-Glutamate <=> L-Glutamine + 5-Phospho-alpha-D-ribose 1-diphosphate + H2O (R01072, EC 2.4.2.14). Catalysed by amidophosphoribosyltransferase: purF (MS7_1028).
* L-Leucine <=> 4-Methyl-2-oxopentanoate. L-Leucine + 2-Oxoglutarate <=> 4-Methyl-2-oxopentanoate + L-Glutamate (R01090, EC 2.6.1.42). Catalysed by branched-chain amino acid aminotransferase: ilvE.
* alpha-D-Glucose <=> beta-D-Glucose (R01602, EC 5.1.3.3). Catalysed by aldose 1-epimerase: MS7_2357.
* beta-D-Glucose <=> beta-D-Glucose 6-phosphate. ATP + beta-D-Glucose <=> ADP + beta-D-Glucose 6-phosphate (R01600, EC 2.7.1.2). Catalysed by glucokinase: MS7_1564.
* Apo-[acyl-carrier protein] <=> Acyl-carrier protein. CoA + Apo-[acyl-carrier protein] <=> Adenosine 3',5'-bisphosphate + Acyl-carrier protein (R01625, EC 2.7.8.7). Catalysed by holo-[acyl-carrier protein] synthase: acpS (MS7_2088).
* alpha-D-Glucose <=> alpha-D-Glucose 6-phosphate. ATP + alpha-D-Glucose <=> ADP + alpha-D-Glucose 6-phosphate (R01786, EC 2.7.1.2). Catalysed by glucokinase: MS7_1564.
* (R,R)-Butane-2,3-diol <=> (R)-Acetoin. (R,R)-Butane-2,3-diol + NAD+ <=> (R)-Acetoin + NADH + H+ (R02946, EC 1.1.1.4). Catalysed by meso-butanediol dehydrogenase / (S,S)-butanediol dehydrogenase / diacetyl reductase: budC.
* Links (S)-2-Methylbutanoyl-CoA and CoA. (S)-2-Methylbutanoyl-CoA + Enzyme N6-(dihydrolipoyl)lysine <=> CoA + [Dihydrolipoyllysine-residue (2-methylpropanoyl)transferase] S-(2-methylbutanoyl)dihydrolipoyllysine (R03174, EC 2.3.1.168). Catalysed by 2-oxoisovalerate dehydrogenase E2 component (dihydrolipoyl transacylase): MS7_1533.
* (S,S)-Butane-2,3-diol <=> (S)-Acetoin. (S,S)-Butane-2,3-diol + NAD+ <=> (S)-Acetoin + NADH + H+ (R03707, EC 1.1.1.76). Catalysed by meso-butanediol dehydrogenase / (S,S)-butanediol dehydrogenase / diacetyl reductase: budC.
* 5-Phosphoribosylamine <=> 5'-Phosphoribosylglycinamide. ATP + 5-Phosphoribosylamine + Glycine <=> ADP + Orthophosphate + 5'-Phosphoribosylglycinamide (R04144, EC 6.3.4.13). Catalysed by phosphoribosylamine---glycine ligase: purD (MS7_1032).
* 5'-Phosphoribosylglycinamide <=> 5'-Phosphoribosyl-N-formylglycinamide. 10-Formyltetrahydrofolate + 5'-Phosphoribosylglycinamide <=> Tetrahydrofolate + 5'-Phosphoribosyl-N-formylglycinamide (R04325, EC 2.1.2.2). Catalysed by phosphoribosylglycinamide formyltransferase 1: purN (MS7_1030).
* 5'-Phosphoribosyl-N-formylglycinamide <=> 2-(Formamido)-N1-(5'-phosphoribosyl)acetamidine. ATP + 5'-Phosphoribosyl-N-formylglycinamide + L-Glutamine + H2O <=> ADP + Orthophosphate + 2-(Formamido)-N1-(5'-phosphoribosyl)acetamidine + L-Glutamate (R04463, EC 6.3.5.3). Catalysed by phosphoribosylformylglycinamidine synthase subunit PurS: purS (MS7_1025); phosphoribosylformylglycinamidine synthase subunit PurQ / glutaminase: purQ; phosphoribosylformylglycinamidine synthase subunit PurL: purL (MS7_1027).
* 2-(Formamido)-N1-(5'-phosphoribosyl)acetamidine <=> Aminoimidazole ribotide. ATP + 2-(Formamido)-N1-(5'-phosphoribosyl)acetamidine <=> ADP + Orthophosphate + Aminoimidazole ribotide (R04208, EC 6.3.3.1). Catalysed by phosphoribosylformylglycinamidine cyclo-ligase: purM (MS7_1029).
* Aminoimidazole ribotide <=> 5-Carboxyamino-1-(5-phospho-D-ribosyl)imidazole. ATP + Aminoimidazole ribotide + HCO3- <=> ADP + Orthophosphate + 5-Carboxyamino-1-(5-phospho-D-ribosyl)imidazole (R07404, EC 6.3.4.18). Catalysed by 5-(carboxyamino)imidazole ribonucleotide synthase: purK (MS7_1023).
* 5-Carboxyamino-1-(5-phospho-D-ribosyl)imidazole <=> 1-(5-Phospho-D-ribosyl)-5-amino-4-imidazolecarboxylate (R07405, EC 5.4.99.18). Catalysed by 5-(carboxyamino)imidazole ribonucleotide mutase: purE (MS7_1022).
* 1-(5-Phospho-D-ribosyl)-5-amino-4-imidazolecarboxylate <=> 1-(5'-Phosphoribosyl)-5-amino-4-(N-succinocarboxamide)-imidazole. ATP + 1-(5-Phospho-D-ribosyl)-5-amino-4-imidazolecarboxylate + L-Aspartate <=> ADP + Orthophosphate + 1-(5'-Phosphoribosyl)-5-amino-4-(N-succinocarboxamide)-imidazole (R04591, EC 6.3.2.6). Catalysed by phosphoribosylaminoimidazole-succinocarboxamide synthase: purC (MS7_1024).
* 1-(5'-Phosphoribosyl)-5-amino-4-(N-succinocarboxamide)-imidazole <=> 1-(5'-Phosphoribosyl)-5-amino-4-imidazolecarboxamide. 1-(5'-Phosphoribosyl)-5-amino-4-(N-succinocarboxamide)-imidazole <=> Fumarate + 1-(5'-Phosphoribosyl)-5-amino-4-imidazolecarboxamide (R04559, EC 4.3.2.2). Catalysed by adenylosuccinate lyase: purB (MS7_1943).
* 1-(5'-Phosphoribosyl)-5-amino-4-imidazolecarboxamide <=> 1-(5'-Phosphoribosyl)-5-formamido-4-imidazolecarboxamide. 10-Formyltetrahydrofolate + 1-(5'-Phosphoribosyl)-5-amino-4-imidazolecarboxamide <=> Tetrahydrofolate + 1-(5'-Phosphoribosyl)-5-formamido-4-imidazolecarboxamide (R04560, EC 2.1.2.3). Catalysed by phosphoribosylaminoimidazolecarboxamide formyltransferase / IMP cyclohydrolase: purH.
* N6-Acetyl-LL-2,6-diaminoheptanedioate <=> N-Acetyl-L-2-amino-6-oxopimelate. N6-Acetyl-LL-2,6-diaminoheptanedioate + 2-Oxoglutarate <=> N-Acetyl-L-2-amino-6-oxopimelate + L-Glutamate (R04467, EC 2.6.1.-). Catalysed by aminotransferase: patA (MS7_1007).
* 2-Octaprenyl-6-methoxy-1,4-benzoquinone <=> 2-Octaprenyl-3-methyl-6-methoxy-1,4-benzoquinone. 2-Octaprenyl-6-methoxy-1,4-benzoquinone + S-Adenosyl-L-methionine <=> 2-Octaprenyl-3-methyl-6-methoxy-1,4-benzoquinone + S-Adenosyl-L-homocysteine (R04990). Catalysed by demethylmenaquinone methyltransferase / 2-methoxy-6-polyprenyl-1,4-benzoquinol methylase: ubiE.
* meso-2,3-Butanediol <=> (R)-Acetoin. meso-2,3-Butanediol + NAD+ <=> (R)-Acetoin + NADH + H+ (R10505, EC 1.1.1.-). Catalysed by meso-butanediol dehydrogenase / (S,S)-butanediol dehydrogenase / diacetyl reductase: budC.
* UDP-glucose <=> D-Glucose 1-phosphate. UTP + D-Glucose 1-phosphate <=> Diphosphate + UDP-glucose (R00289, EC 2.7.7.9). Catalysed by UTP--glucose-1-phosphate uridylyltransferase: galU (MS7_2503).
* D-Fructose <=> D-Fructose 6-phosphate. ATP + D-Fructose <=> ADP + D-Fructose 6-phosphate (R00760, EC 2.7.1.4). Catalysed by fructokinase: frk1 (MS7_2051).
* Sucrose <=> D-Fructose. Sucrose + H2O <=> D-Fructose + D-Glucose (R00801, EC 3.2.1.20, 3.2.1.26). Catalysed by alpha-glucosidase: malA (MS7_1525); beta-fructofuranosidase: MS7_2052.
* (S)-3-Methyl-2-oxopentanoic acid + Enzyme N6-(lipoyl)lysine <=> [Dihydrolipoyllysine-residue (2-methylpropanoyl)transferase] S-(2-methylbutanoyl)dihydrolipoyllysine + CO2 (R04225, EC 1.2.4.4). Catalysed by 2-oxoisovalerate dehydrogenase E1 component subunit alpha: bfmBAA (MS7_1535); 2-oxoisovalerate dehydrogenase E1 component subunit beta: bfmBAB (MS7_1534).
* Enzyme N6-(dihydrolipoyl)lysine + NAD+ <=> Enzyme N6-(lipoyl)lysine + NADH + H+ (R07618, EC 1.8.1.4). Catalysed by dihydrolipoyl dehydrogenase: MS7_1053, MS7_1536.
* Sinigrin-6-phosphate + H2O <=> Allyl isothiocyanate + Sulfate + D-Glucose 6-phosphate (R13792, EC 3.2.1.86). Catalysed by 6-phospho-beta-glucosidase: bglA (MS7_0256).

## Other genes on the map
* nos (MS7_1949): nitric oxide synthase oxygenase [K00491; EC 1.14.14.47]
* plsX (MS7_1187): fatty acid/phospholipid synthesis protein PlsX [K03621; EC 2.3.1.274]
* MS7_0638: mannosyl-glycoprotein endo-beta-N-acetylglucosaminidase [K23989; EC 3.2.1.96]

This pathway is Biosynthesis of secondary metabolites - Staphylococcus aureus subsp. aureus 11819-97 (CA-MRSA).
KEGG pathway suz01110

## Modules complete in this genome
* Valine/isoleucine biosynthesis, pyruvate => valine / 2-oxobutanoate => isoleucine (M00019)
* Cysteine biosynthesis, serine => cysteine (M00021)
* Shikimate pathway, phosphoenolpyruvate + erythrose-4P => chorismate (M00022)
* Tryptophan biosynthesis, chorismate => tryptophan (M00023)
* Riboflavin biosynthesis, plants and bacteria, GTP => riboflavin/FMN/FAD (M00125)
* C10-C20 isoprenoid biosynthesis, bacteria (M00364)
* Menaquinone biosynthesis, chorismate (+ polyprenyl-PP) => menaquinol (M00116)
* Pantothenate biosynthesis, valine/L-aspartate => pantothenate (M00119)
* Threonine biosynthesis, aspartate => homoserine => threonine (M00018)
* Leucine biosynthesis, 2-oxoisovalerate => 2-oxoisocaproate (M00432)
* Staphyloferrin B biosynthesis, L-serine => staphyloferrin B (M00875)
* Staphyloferrin A biosynthesis, L-ornithine => staphyloferrin A (M00876)
* Staphyloxanthin biosynthesis, bacteria, farnesyl-PP => staphyloxanthin (M01038)
